Pyrimidine synthesis in Pediococcus acidilactici 7 4
Subsystem of AGORA2 Pediococcus acidilactici 7 4, a genome-scale metabolic model of Pediococcus acidilactici 7 4, version 2.01. It holds 23 reactions and 18 genes.
Reactions are grouped by the subsystem they have in other AGORA2 strains.

- 2 ATP + L-glutamine + H2O + Bicarbonate → 2 ADP + Carbamoyl phosphate + L-glutamate + 2 H+ + phosphate in the cytoplasm. Carbamoyl-Phosphate Synthase (Glutamine-Hydrolysing) (EC 6.3.5.5), encoded by 563194.3.1064_1.peg or 563194.3.1065_4.peg or 563194.3.471_1.peg or 563194.3.472_4.peg. Rhea 18636; KEGG R00575; MetaNetX MNXR96485.
- L-aspartate + Carbamoyl phosphate → N-Carbamoyl-L-aspartate + H+ + phosphate in the cytoplasm. aspartate carbamoyltransferase (EC 2.1.3.2), encoded by 563194.3.1067_5.peg. Rhea 20016; KEGG R01397; MetaNetX MNXR96080.
- (S)-dihydroorotate + H2O ⇌ N-Carbamoyl-L-aspartate + H+ in the cytoplasm. Dihydroorotase (EC 3.5.2.3), encoded by 563194.3.1066_6.peg. Rhea 24299; KEGG R01993; MetaNetX MNXR97428.
- ATP + L-glutamine + H2O + UTP → ADP + CTP + L-glutamate + 2 H+ + phosphate in the cytoplasm. CTP Synthase (Glutamine) (EC 6.3.4.2), encoded by 563194.3.391_19.peg. Rhea 26429; KEGG R00573; MetaNetX MNXR96945.
- (S)-dihydroorotate + Fumarate → Orotate + Succinate in the cytoplasm. Fumarate dependent DHORD (EC 1.3.98.1), encoded by 563194.3.1063_9.peg.
- Orotate + 5-Phospho-alpha-D-ribose 1-diphosphate → Orotidine 5-phosphate + Diphosphate in the cytoplasm. Orotidine-5-phosphate pyrophosphate phosphoribosyltransferase (EC 2.4.2.10), encoded by 563194.3.1068_13.peg. MetaNetX MNXR69599.
- H+ + Orotidine 5-phosphate → CO2 + UMP in the cytoplasm. Orotidine-5-Phosphate Decarboxylase (EC 4.1.1.23), encoded by 563194.3.284_14.peg. Rhea 11599; KEGG R00965; MetaNetX MNXR102190.
- (S)-dihydroorotate + O2 → Hydrogen peroxide + Orotate in the cytoplasm. (S)-Dihydroorotateoxygen oxidoreductase (EC 1.3.3.1), encoded by 563194.3.peg.1063. MetaNetX MNXR1569.
- ATP + Uridine → ADP + H+ + UMP in the cytoplasm. Uridine Kinase (ATP:Uridine) (EC 2.7.1.213, 2.7.1.48), encoded by 563194.3.peg.632. KEGG R00964; MetaNetX MNXR105162.
- Cytidine + dCTP → CMP + dCDP + H+ in the cytoplasm. cytidine kinase (dCTP:Cytidine) (EC 2.7.1.48), encoded by 563194.3.peg.632. MetaNetX MNXR73903.
- Cytidine + dUTP → CMP + dUDP + H+ in the cytoplasm. cytidine kinase (dUTP:Cytidine) (EC 2.7.1.48), encoded by 563194.3.peg.632. MetaNetX MNXR73904.
- Cytidine + dATP → CMP + dADP + H+ in the cytoplasm. cytidine kinase (dATP:Cytidine) (EC 2.7.1.48), encoded by 563194.3.peg.632. MetaNetX MNXR59265.
- Cytidine + dGTP → CMP + dGDP + H+ in the cytoplasm. cytidine kinase (dGTP:Cytidine) (EC 2.7.1.48), encoded by 563194.3.peg.632. MetaNetX MNXR73843.
- Cytidine + dTTP → CMP + dTDP + H+ in the cytoplasm. cytidine kinase (dTTP:Cytidine) (EC 2.7.1.48), encoded by 563194.3.peg.632. MetaNetX MNXR73844.
- GTP + Uridine → GDP + H+ + UMP in the cytoplasm. uridine kinase (GTP:Uridine) (EC 2.7.1.48), encoded by 563194.3.peg.632. KEGG R00968; MetaNetX MNXR105163.
- ITP(3-) + Uridine → H+ + IDP(3-) + UMP in the cytoplasm. uridine kinase (ITP:Uridine) (EC 2.7.1.48), encoded by 563194.3.peg.632. KEGG R00970; MetaNetX MNXR105164.
- Uridine + UTP → H+ + UDP + UMP in the cytoplasm. uridine kinase (UTP:Uridine) (EC 2.7.1.48), encoded by 563194.3.peg.632. MetaNetX MNXR73712.
- dCTP + Uridine → dCDP + H+ + UMP in the cytoplasm. uridine kinase (dCTP:Uridine) (EC 2.7.1.48), encoded by 563194.3.peg.632. MetaNetX MNXR73895.
- dUTP + Uridine → dUDP + H+ + UMP in the cytoplasm. uridine kinase (dUTP:Uridine) (EC 2.7.1.48), encoded by 563194.3.peg.632. MetaNetX MNXR73896.
- dATP + Uridine → dADP + H+ + UMP in the cytoplasm. uridine kinase (dATP:Uridine) (EC 2.7.1.48), encoded by 563194.3.peg.632. MetaNetX MNXR59266.
- dGTP + Uridine → dGDP + H+ + UMP in the cytoplasm. uridine kinase (dGTP:Uridine) (EC 2.7.1.48), encoded by 563194.3.peg.632. MetaNetX MNXR73814.
- dTTP + Uridine → dTDP + H+ + UMP in the cytoplasm. uridine kinase (dTTP:Uridine) (EC 2.7.1.48), encoded by 563194.3.peg.632. MetaNetX MNXR73845.
- alpha-D-Ribose 5-phosphate + uracil ⇌ H2O + Pseudouridine 5-phosphate in the cytoplasm. yUMP synthetase (EC 4.2.1.70), encoded by (563194.3.peg.1358 and 563194.3.peg.524) or (563194.3.peg.1416 and 563194.3.peg.1567 and 563194.3.peg.1888) or (563194.3.peg.1567 and 563194.3.peg.1888 and 563194.3.peg.474). MetaNetX MNXR70083.

Genes: 563194.3.1067_5.peg, 563194.3.1064_1.peg, 563194.3.1065_4.peg, 563194.3.471_1.peg, 563194.3.472_4.peg, 563194.3.391_19.peg, 563194.3.1063_9.peg, 563194.3.peg.1063, 563194.3.1066_6.peg, 563194.3.284_14.peg, 563194.3.1068_13.peg, 563194.3.peg.632, 563194.3.peg.1358, 563194.3.peg.524, 563194.3.peg.1416, 563194.3.peg.1567, 563194.3.peg.1888, 563194.3.peg.474